EMBL GEMs Comamonas terrigena NBRC 13299: Oxidative Phosphorylation
Organism: Comamonas terrigena NBRC 13299
27 reactions and 36 genes.
The model file names no subsystems; reactions are grouped by the subsystem or pathway that their identifiers have in BiGG, VMH, KEGG or MetaCyc, so a group may be only a fragment of its pathway.

reaction | equation | compartment | EC | gene rule | PMID
CYTBD: Cytochrome oxidase bd (ubiquinol-8: 2 protons) | 2 H+ [cytosol] + 0.5 O2 [cytosol] + Ubiquinol-8 [cytosol] -> H2O [cytosol] + Ubiquinone-8 [cytosol] + 2 H+ [extracellular space] | several | - | cydB [WP_066534156_1] and CT3_RS15680 [WP_066534157_1] | -
CYTBDpp: Cytochrome oxidase bd (ubiquinol-8: 2 protons) (periplasm) | 2 H+ [cytosol] + 0.5 O2 [cytosol] + Ubiquinol-8 [cytosol] -> H2O [cytosol] + Ubiquinone-8 [cytosol] + 2 H+ [periplasm] | several | - | cydB [WP_066534156_1] and CT3_RS15680 [WP_066534157_1] | -
CYTBO3: Cytochrome oxidase bo3 (ubiquinol-8: 2.5 protons) | 2.5 H+ [cytosol] + 0.5 O2 [cytosol] + Ubiquinol-8 [cytosol] -> H2O [cytosol] + Ubiquinone-8 [cytosol] + 2.5 H+ [extracellular space] | several | - | cyoC [WP_066541095_1] and WP_066541097.1 and cyoA [WP_066541099_1] and WP_083520608.1 | -
CYTBO3_4pp: Cytochrome oxidase bo3 (ubiquinol-8: 4 protons) (periplasm) | 4 H+ [cytosol] + 0.5 O2 [cytosol] + Ubiquinol-8 [cytosol] -> H2O [cytosol] + Ubiquinone-8 [cytosol] + 4 H+ [periplasm] | several | - | cyoC [WP_066541095_1] and WP_066541097.1 and cyoA [WP_066541099_1] and WP_083520608.1 | -
FDH2: Formate dehydrogenase (quinone-8: 2 protons) | Formate [cytosol] + 3 H+ [cytosol] + Ubiquinone-8 [cytosol] -> CO2 [cytosol] + Ubiquinol-8 [cytosol] + 2 H+ [extracellular space] | several | 1.2.2.1 | CT3_RS04205 [WP_066540730_1] and fdxH [WP_066540732_1] and fdnG [WP_083520590_1] | -
FDH4pp: Formate dehydrogenase (quinone-8) (periplasm) | 2 H+ [cytosol] + Ubiquinone-8 [cytosol] + Formate [periplasm] -> Ubiquinol-8 [cytosol] + CO2 [periplasm] + H+ [periplasm] | several | - | (WP_066532407.1 and CT3_RS04205 [WP_066540730_1] and fdxH [WP_066540732_1]) or (WP_066532409.1 and CT3_RS04205 [WP_066540730_1] and fdxH [WP_066540732_1]) or (CT3_RS04205 [WP_066540730_1] and fdxH [WP_066540732_1] and fdnG [WP_083520590_1]) | -
FDH4pp_1: Formate dehydrogenase (quinone-8) (periplasm) | 2 H+ [cytosol] + Ubiquinone-8 [cytosol] + Formate [periplasm] -> CO2 [cytosol] + Ubiquinol-8 [cytosol] + H+ [periplasm] | several | 1.2.2.1 | (WP_066532409.1 and CT3_RS04205 [WP_066540730_1] and fdxH [WP_066540732_1]) or (CT3_RS04205 [WP_066540730_1] and fdxH [WP_066540732_1] and fdnG [WP_083520590_1]) | -
GLCDe: Glucose dehydrogenase (ubiquinone-8 as acceptor) | Ubiquinone-8 [cytosol] + D-Glucose [extracellular space] + H2O [extracellular space] -> Ubiquinol-8 [cytosol] + D-Gluconate [extracellular space] + H+ [extracellular space] | several | - | CT3_RS11715 [WP_083520198_1] | -
GLCDpp: Glucose dehydrogenase (ubiquinone-8 as acceptor) (periplasm) | Ubiquinone-8 [cytosol] + D-Glucose [periplasm] + H2O [periplasm] -> Ubiquinol-8 [cytosol] + D-Gluconate [periplasm] + H+ [periplasm] | several | - | CT3_RS11210 [WP_066532342_1] or CT3_RS04045 [WP_066540662_1] or CT3_RS11715 [WP_083520198_1] | -
L_LACD2: L-Lactate dehydrogenase (ubiquinone) | L-Lactate + Ubiquinone-8 -> Pyruvate + Ubiquinol-8 | cytosol | 1.1.2.3 | lldD [WP_066537215_1] | -
NADH5: NADH dehydrogenase (ubiquinone-8 ) | H+ + NADH + Ubiquinone-8 -> NAD+ + Ubiquinol-8 | cytosol | - | CT3_RS05865 [WP_066539206_1] | -
NADPHQR2: NADPH Quinone Reductase (Ubiquinone-8) | H+ + NADPH + Ubiquinone-8 -> NADP+ + Ubiquinol-8 | cytosol | - | CT3_RS06610 [WP_066539473_1] or CT3_RS04390 [WP_066539820_1] | -
NTRIR2x: Nitrite Reductase (NADH) | 5 H+ + 3 NADH + Nitrite -> 2 H2O + 3 NAD+ + Ammonium | cytosol | 1.7.1.4 | nirB [WP_066531900_1] and nirD [WP_066531903_1] | -
QRr | H+ + NADPH + Ubiquinone -> NADP+ + Ubiquinol | cytosol | - | CT3_RS05480 [WP_066539327_1] | -
TRDR: Thioredoxin reductase (NADPH) | H+ + NADPH + Oxidized thioredoxin -> NADP+ + Reduced thioredoxin | cytosol | 1.8.1.9 | CT3_RS07700 [WP_066535370_1] or CT3_RS17725 [WP_066537670_1] or ahpF [WP_066539130_1] or trxB [WP_066539713_1] or trxC [WP_066541032_1] or WP_083520226.1 or (trxA [WP_066535802_1] and trxB [WP_066539713_1]) or (trxB [WP_066539713_1] and trxC [WP_066541032_1]) | -
CYO1a | 2 H+ [cytosol] + 2 Ferricytochrome c [cytosol] + Ubiquinol [cytosol] -> 2 H+ [extracellular space] + 2 Ferrocytochrome c C42H53FeN8O6S2 [cytosol] + Ubiquinone [cytosol] | several | - | - | -
CYO1b | 0.5 O2 + 2 Ferrocytochrome c C42H53FeN8O6S2 -> H2O + 2 Ferricytochrome c | cytosol | - | CT3_RS05000 [WP_066539570_1] and ctaD [WP_066539579_1] and coxB [WP_066539581_1] and CT3_RS04990 [WP_066539838_1] | -
CYO1_KT: CYO1 KT | 2 H+ [cytosol] + Ubiquinol-8 [cytosol] + 2 Ferricytochrome c [cytosol] -> Ubiquinone-8 [cytosol] + 2 H+ [periplasm] + 2 Ferrocytochrome c C42H53FeN8O6S2 [cytosol] | several | - | petA [WP_066540484_1] and CT3_RS03655 [WP_066540486_1] and CT3_RS03660 [WP_066540488_1] | -
CYTBD2pp: Cytochrome oxidase bd (menaquinol-8: 2 protons) (periplasm) | 2 H+ [cytosol] + Menaquinol 8 [cytosol] + 0.5 O2 [cytosol] -> H2O [cytosol] + Menaquinone 8 [cytosol] + 2 H+ [periplasm] | several | - | cydB [WP_066534156_1] and CT3_RS15680 [WP_066534157_1] | -
FDH3: Formate Dehydrogenase (menaquinone-8: 2 protons) | Formate [cytosol] + 3 H+ [cytosol] + Menaquinone 8 [cytosol] -> CO2 [cytosol] + Menaquinol 8 [cytosol] + 2 H+ [extracellular space] | several | 1.2.2.1 | CT3_RS04205 [WP_066540730_1] and fdxH [WP_066540732_1] and fdnG [WP_083520590_1] | -
FDH5pp: Formate Dehydrogenase (menaquinone-8) (periplasm) | 2 H+ [cytosol] + Menaquinone 8 [cytosol] + Formate [periplasm] -> Menaquinol 8 [cytosol] + CO2 [periplasm] + H+ [periplasm] | several | - | (WP_066532407.1 and CT3_RS04205 [WP_066540730_1] and fdxH [WP_066540732_1]) or (WP_066532409.1 and CT3_RS04205 [WP_066540730_1] and fdxH [WP_066540732_1]) or (CT3_RS04205 [WP_066540730_1] and fdxH [WP_066540732_1] and fdnG [WP_083520590_1]) | -
FDH5pp_1: Formate Dehydrogenase (menaquinone-8) (periplasm) | 2 H+ [cytosol] + Menaquinone 8 [cytosol] + Formate [periplasm] -> CO2 [cytosol] + Menaquinol 8 [cytosol] + H+ [periplasm] | several | 1.2.2.1 | (WP_066532409.1 and CT3_RS04205 [WP_066540730_1] and fdxH [WP_066540732_1]) or (CT3_RS04205 [WP_066540730_1] and fdxH [WP_066540732_1] and fdnG [WP_083520590_1]) | -
L_LACD3: L-Lactate dehydrogenase (menaquinone) | L-Lactate + Menaquinone 8 -> Menaquinol 8 + Pyruvate | cytosol | 1.1.2.3 | lldD [WP_066537215_1] | -
NADH10: NADH dehydrogenase (menaquinone-8 & 0 protons) | H+ + Menaquinone 8 + NADH -> Menaquinol 8 + NAD+ | cytosol | - | wrbA [WP_066536320_1] or CT3_RS05865 [WP_066539206_1] | -
NADPHQR3: NADPH Quinone Reductase (Menaquinone-8) | H+ + Menaquinone 8 + NADPH -> Menaquinol 8 + NADP+ | cytosol | - | wrbA [WP_066536320_1] | -
DMSOR2e: Dimethyl sulfoxide reductase (Demethylmenaquinol 8) | 2-Demethylmenaquinol 8 [cytosol] + Dimethyl sulfoxide [extracellular space] -> 2-Demethylmenaquinone 8 [cytosol] + Dimethyl sulfide [extracellular space] + H2O [extracellular space] | several | - | - | -
NADH9: NADH dehydrogenase (demethylmenaquinone-8 & 0 protons) | 2-Demethylmenaquinone 8 + H+ + NADH -> 2-Demethylmenaquinol 8 + NAD+ | cytosol | - | CT3_RS05865 [WP_066539206_1] | -

Genes: CT3_RS05000, ctaD, coxB, CT3_RS04990, petA, CT3_RS03655, CT3_RS03660, cydB, CT3_RS15680, cyoC, WP_066541097.1, cyoA, WP_083520608.1, CT3_RS04205, fdxH, fdnG, WP_066532407.1, WP_066532409.1, CT3_RS11715, CT3_RS11210, CT3_RS04045, lldD, wrbA, CT3_RS05865, CT3_RS06610, CT3_RS04390, nirB, nirD, CT3_RS05480, CT3_RS07700, CT3_RS17725, ahpF, trxB, trxC, WP_083520226.1, trxA